Butanoate metabolism in Lactobacillus reuteri mlc3
Subsystem of AGORA2 Lactobacillus reuteri mlc3, a genome-scale metabolic model of Lactobacillus reuteri mlc3, version 2.01. It holds 7 reactions and 7 genes.
Reactions are grouped by the subsystem they have in other AGORA2 strains.

- 2-hydroxyglutarate + Acetyl-CoA + H+ <=> 2-hydroxyglutaryl-CoA + Acetate in the cytoplasm. (E)-Glutaconate CoA-transferase (2-hydroxyglutarate) (EC 2.8.3.12), encoded by WP_019252594.1.
- Acetyl-CoA + Glutaconic acid + H+ <=> Acetate + Glutaconoyl-CoA in the cytoplasm. (E)-Glutaconate CoA-transferase, encoded by WP_019252594.1.
- (S)-2-Acetolactate + H+ => (R)-Acetoin + CO2 in the cytoplasm. acetolactate decarboxylase (EC 4.1.1.5), encoded by ECM_RS0102380 or WP_029507813.1.
- R R 2 3 Butanediol + NAD+ <=> (R)-Acetoin + H+ + NADH in the cytoplasm. R R butanediol dehydrogenase (EC 1.1.1.4), encoded by ECM_RS0100560.
- Acetoacetyl-CoA + H+ + NADPH => (S)-3-hydroxybutanoyl-CoA(4-) + NADP+ in the cytoplasm. acetoacetyl-CoA reductase reversible, encoded by WP_019251487.1 or ECM_RS0102235 or ECM_RS0102235 or WP_019251487.1.
- H2O + NAD+ + Succinic semialdehyde <=> 2 H+ + NADH + Succinate in the cytoplasm. succinate-semialdehyde dehydrogenase (NAD), reversible (EC 1.2.1.16, 1.2.1.24), encoded by ECM_RS0104280.
- H2O + NADP+ + Succinic semialdehyde <=> 2 H+ + NADPH + Succinate in the cytoplasm. succinate-semialdehyde dehydrogenase (NADP), reversible (EC 1.2.1.16), encoded by ECM_RS0104280.